# Carbon fixation pathways in prokaryotes - Treponema paraluiscuniculi L2
KEGG pathway tpaa00720
Organism: Treponema paraluiscuniculi L2 (Prokaryotes > Bacteria > Spirochaetota > Treponema)
Derived from the reference map by orthology, which does not show that the pathway is active here.
Only part of this genome's gene assignments is listed here.
Class: Metabolism > Energy metabolism

Carbon fixation is an important pathway for autotrophs living in various environments. Plants and cyanobacteria fix CO2 as organic compounds using solar energy mainly by the reductive pentose phosphate cycle (also called Calvin cycle, Calvin-Benson cycle, or Calvin-Benson-Bassham cycle). There are, at least, five additional carbon fixation pathways known to exist in autotrophic bacteria and archaea, which differ in reducing compounds, energy source, and oxygen sensitivity of enzymes. (i) The reductive citric acid cycle (Arnon-Buchanan cycle) is found in microaerophiles and anaerobes, such as green sulfur bacteria. In one complete turn of this cycle, four molecules of CO2 are fixed by the enzymes that are sensitive to oxygen, resulting in the production of one molecule of oxaloacetate, which is itself an intermediate of the cycle. (ii) The reductive acetyl-CoA pathway (Wood-Ljungdahl pathway) is found in strictly anaerobic bacteria and archaea (Proteobacteria, Planctomycetes, Spirochaetes, and Euryarchaeota), some of which are methane-forming. A bifunctional enzyme, carbon monoxide dehydrogenase/acetyl-CoA synthase, catalyzes the reactions from CO2 to CO and from CO2 to a methyl group, and then to generate acetyl-CoA. (iii) The 3-hydroxypropionate bicycle is found in some green non-sulphur bacteria of the family Chloroflexaceae. In one complete turn of this bicycle, three molecules of bicarbonate are converted into one molecule of pyruvate. In addition, this bicycle provides the secondary benefit of useful intermediates for biosynthesis: acetyl-CoA, glyoxylate, and succinyl-CoA. (iv) The hydroxypropionate-hydroxybutyrate cycle is found in aerobic Crenarchaeota, Acidianus, Metallosphaera, and Sulfolobales. Some of the intermediates and the carboxylation reactions are the same as in the 3-hydroxypropionate bicycle. One complete turn of this cycle generates two molecules of acetyl-CoA, one of which is reutilized in the the cycle and the other is removed for cell material biosynthesis. (v) The dicarboxylate-hydroxybutyrate cycle was named after its intermediates: succinate (a kind of dicarboxylate) and hydroxybutyrate. This cycle has been found only in Ignicoccus hospitals, a strictly anaerobic hyperthermophilic archaea. Recent genome study suggests that this cycle may exist in Desulfurococcales (to which Ignicoccus belongs) and Thermoproteales (a taxon close to the origin of archaea). The first half of the cycle, from acetyl-CoA to succinate-CoA, corresponds to the reductive citric acid cycle and the latter half of the cycle, from succinate-CoA to two molecules of acetyl-CoA, corresponds to the hydroxypropionate-hydroxybutyrate cycle.

## Phosphate acetyltransferase-acetate kinase pathway, acetyl-CoA => acetate (module M00579, complete in this genome)
Step 1: Acetyl-CoA <=> Acetyl phosphate. Acetyl-CoA + Orthophosphate <=> CoA + Acetyl phosphate (R00230, EC 2.3.1.8). Catalysed by phosphate acetyltransferase: pta (TPLL2_0094).
Step 2: Acetyl phosphate <=> Acetate. ATP + Acetate <=> ADP + Acetyl phosphate (R00315, EC 2.7.2.1). Catalysed by acetate kinase: ackA (TPLL2_0476).

## Further reactions
  Acetyl-CoA => Pyruvate. 2 Reduced ferredoxin + Acetyl-CoA + CO2 + 2 H+ <=> 2 Oxidized ferredoxin + Pyruvate + CoA (R01196, EC 1.2.7.1). Catalysed by pyruvate-ferredoxin/flavodoxin oxidoreductase: TPLL2_0939.
  Acetyl-CoA => Pyruvate. Pyruvate + CoA + Oxidized flavodoxin <=> Acetyl-CoA + CO2 + Reduced flavodoxin (R10866, EC 1.2.8.1). Catalysed by pyruvate-ferredoxin/flavodoxin oxidoreductase: TPLL2_0939.
  Pyruvate => Phosphoenolpyruvate. ATP + Pyruvate + Orthophosphate <=> AMP + Phosphoenolpyruvate + Diphosphate (R00206, EC 2.7.9.1). Catalysed by pyruvate, orthophosphate dikinase: ppdK (TPLL2_0746).
  10-Formyltetrahydrofolate => 5,10-Methenyltetrahydrofolate. 5,10-Methenyltetrahydrofolate + H2O <=> 10-Formyltetrahydrofolate + H+ (R01655, EC 3.5.4.9). Catalysed by methylenetetrahydrofolate dehydrogenase (NADP+) / methenyltetrahydrofolate cyclohydrolase: folD (TPLL2_0732).
  5,10-Methenyltetrahydrofolate => 5,10-Methylenetetrahydrofolate. 5,10-Methylenetetrahydrofolate + NADP+ <=> 5,10-Methenyltetrahydrofolate + NADPH (R01220, EC 1.5.1.5). Catalysed by methylenetetrahydrofolate dehydrogenase (NADP+) / methenyltetrahydrofolate cyclohydrolase: folD.

## Modules complete in this genome
  Phosphate acetyltransferase-acetate kinase pathway, acetyl-CoA => acetate (M00579)
